blankName (QuantitativeBiology/ai-hackathon-humangem): Protein assembly
Organism: Homo sapiens
24 reactions and 13 genes.

reaction | equation | compartment | EC | gene rule | PMID
MAR05151 | 1827 ATP + 13 glycyl-tRNA(gly) + 1828 H2O + 63 L-alanyl-tRNA(ala) + 27 L-arginyl-tRNA(arg) + 17 L-asparaginyl-tRNA(asn) + 36 L-aspartyl-tRNA(asp) + 35 L-cysteinyl-tRNA(cys) + 20 L-glutaminyl-tRNA(gln) + 62 L-glutamyl-tRNA(glu) + 16 L-histidyl-tRNA(his) + 9 L-isoleucyl-tRNA(ile) + 64 L-leucyl-tRNA(leu) + 60 L-lysyl-tRNA(lys) + 7 L-methionyl-tRNA(met) + 35 L-phenylalanyl-tRNA(phe) + 24 L-prolyl-tRNA(pro) + 28 L-seryl-tRNA(ser) + 29 L-threonyl-tRNA(thr) + 2 L-tryptophanyl-tRNA(trp) + 19 L-tyrosyl-tRNA(tyr) + 43 L-valyl-tRNA(val) -> 1827 ADP + albumin + 2425 H+ + 1827 Pi + 63 tRNA(ala) + 27 tRNA(arg) + 17 tRNA(asn) + 36 tRNA(asp) + 35 tRNA(cys) + 20 tRNA(gln) + 62 tRNA(glu) + 13 tRNA(gly) + 16 tRNA(his) + 9 tRNA(ile) + 64 tRNA(leu) + 60 tRNA(lys) + 7 tRNA(met) + 35 tRNA(phe) + 24 tRNA(pro) + 28 tRNA(ser) + 29 tRNA(thr) + 2 tRNA(trp) + 19 tRNA(tyr) + 43 tRNA(val) | cytosol | - | ALB | -
MAR05152 | 1269 ATP + 16 glycyl-tRNA(gly) + 1270 H2O + 34 L-alanyl-tRNA(ala) + 16 L-arginyl-tRNA(arg) + 19 L-asparaginyl-tRNA(asn) + 25 L-aspartyl-tRNA(asp) + 3 L-cysteinyl-tRNA(cys) + 17 L-glutaminyl-tRNA(gln) + 29 L-glutamyl-tRNA(glu) + 9 L-histidyl-tRNA(his) + 20 L-isoleucyl-tRNA(ile) + 59 L-leucyl-tRNA(leu) + 26 L-lysyl-tRNA(lys) + 14 L-methionyl-tRNA(met) + 25 L-phenylalanyl-tRNA(phe) + 16 L-prolyl-tRNA(pro) + 30 L-seryl-tRNA(ser) + 29 L-threonyl-tRNA(thr) + 3 L-tryptophanyl-tRNA(trp) + 9 L-tyrosyl-tRNA(tyr) + 24 L-valyl-tRNA(val) -> 1269 ADP + antichymotrypsin + 1680 H+ + 1269 Pi + 34 tRNA(ala) + 16 tRNA(arg) + 19 tRNA(asn) + 25 tRNA(asp) + 3 tRNA(cys) + 17 tRNA(gln) + 29 tRNA(glu) + 16 tRNA(gly) + 9 tRNA(his) + 20 tRNA(ile) + 59 tRNA(leu) + 26 tRNA(lys) + 14 tRNA(met) + 25 tRNA(phe) + 16 tRNA(pro) + 30 tRNA(ser) + 29 tRNA(thr) + 3 tRNA(trp) + 9 tRNA(tyr) + 24 tRNA(val) | cytosol | - | SERPINA3 | -
MAR05153 | 1254 ATP + 24 glycyl-tRNA(gly) + 1255 H2O + 26 L-alanyl-tRNA(ala) + 7 L-arginyl-tRNA(arg) + 19 L-asparaginyl-tRNA(asn) + 24 L-aspartyl-tRNA(asp) + 3 L-cysteinyl-tRNA(cys) + 18 L-glutaminyl-tRNA(gln) + 32 L-glutamyl-tRNA(glu) + 13 L-histidyl-tRNA(his) + 20 L-isoleucyl-tRNA(ile) + 51 L-leucyl-tRNA(leu) + 34 L-lysyl-tRNA(lys) + 10 L-methionyl-tRNA(met) + 27 L-phenylalanyl-tRNA(phe) + 19 L-prolyl-tRNA(pro) + 25 L-seryl-tRNA(ser) + 30 L-threonyl-tRNA(thr) + 3 L-tryptophanyl-tRNA(trp) + 6 L-tyrosyl-tRNA(tyr) + 27 L-valyl-tRNA(val) -> 1254 ADP + antitrypsin + 1657 H+ + 1254 Pi + 26 tRNA(ala) + 7 tRNA(arg) + 19 tRNA(asn) + 24 tRNA(asp) + 3 tRNA(cys) + 18 tRNA(gln) + 32 tRNA(glu) + 24 tRNA(gly) + 13 tRNA(his) + 20 tRNA(ile) + 51 tRNA(leu) + 34 tRNA(lys) + 10 tRNA(met) + 27 tRNA(phe) + 19 tRNA(pro) + 25 tRNA(ser) + 30 tRNA(thr) + 3 tRNA(trp) + 6 tRNA(tyr) + 27 tRNA(val) | cytosol | - | SERPINA1 | -
MAR05154 | 13683 ATP + 207 glycyl-tRNA(gly) + 13684 H2O + 275 L-alanyl-tRNA(ala) + 150 L-arginyl-tRNA(arg) + 247 L-asparaginyl-tRNA(asn) + 233 L-aspartyl-tRNA(asp) + 25 L-cysteinyl-tRNA(cys) + 230 L-glutaminyl-tRNA(gln) + 298 L-glutamyl-tRNA(glu) + 115 L-histidyl-tRNA(his) + 285 L-isoleucyl-tRNA(ile) + 533 L-leucyl-tRNA(leu) + 357 L-lysyl-tRNA(lys) + 79 L-methionyl-tRNA(met) + 224 L-phenylalanyl-tRNA(phe) + 171 L-prolyl-tRNA(pro) + 392 L-seryl-tRNA(ser) + 300 L-threonyl-tRNA(thr) + 37 L-tryptophanyl-tRNA(trp) + 151 L-tyrosyl-tRNA(tyr) + 252 L-valyl-tRNA(val) -> 13683 ADP + apoB100 + 18220 H+ + 13683 Pi + 275 tRNA(ala) + 150 tRNA(arg) + 247 tRNA(asn) + 233 tRNA(asp) + 25 tRNA(cys) + 230 tRNA(gln) + 298 tRNA(glu) + 207 tRNA(gly) + 115 tRNA(his) + 285 tRNA(ile) + 533 tRNA(leu) + 357 tRNA(lys) + 79 tRNA(met) + 224 tRNA(phe) + 171 tRNA(pro) + 392 tRNA(ser) + 300 tRNA(thr) + 37 tRNA(trp) + 151 tRNA(tyr) + 252 tRNA(val) | cytosol | - | APOB | -
MAR05155 | 372 ATP + 6 glycyl-tRNA(gly) + 373 H2O + 11 L-alanyl-tRNA(ala) + 9 L-arginyl-tRNA(arg) + L-asparaginyl-tRNA(asn) + 8 L-aspartyl-tRNA(asp) + 2 L-cysteinyl-tRNA(cys) + 7 L-glutaminyl-tRNA(gln) + 5 L-glutamyl-tRNA(glu) + L-histidyl-tRNA(his) + 4 L-isoleucyl-tRNA(ile) + 20 L-leucyl-tRNA(leu) + 4 L-lysyl-tRNA(lys) + 5 L-methionyl-tRNA(met) + 3 L-phenylalanyl-tRNA(phe) + 9 L-prolyl-tRNA(pro) + 8 L-seryl-tRNA(ser) + 6 L-threonyl-tRNA(thr) + 4 L-tyrosyl-tRNA(tyr) + 11 L-valyl-tRNA(val) -> 372 ADP + apo-[ACP] + 496 H+ + 372 Pi + 11 tRNA(ala) + 9 tRNA(arg) + tRNA(asn) + 8 tRNA(asp) + 2 tRNA(cys) + 7 tRNA(gln) + 5 tRNA(glu) + 6 tRNA(gly) + tRNA(his) + 4 tRNA(ile) + 20 tRNA(leu) + 4 tRNA(lys) + 5 tRNA(met) + 3 tRNA(phe) + 9 tRNA(pro) + 8 tRNA(ser) + 6 tRNA(thr) + 4 tRNA(tyr) + 11 tRNA(val) | cytosol | - | - | -
MAR05156 | 261 ATP + 3 glycyl-tRNA(gly) + 262 H2O + 3 L-alanyl-tRNA(ala) + L-arginyl-tRNA(arg) + L-asparaginyl-tRNA(asn) + 13 L-aspartyl-tRNA(asp) + L-cysteinyl-tRNA(cys) + 3 L-glutaminyl-tRNA(gln) + 9 L-glutamyl-tRNA(glu) + L-histidyl-tRNA(his) + 8 L-isoleucyl-tRNA(ile) + 10 L-leucyl-tRNA(leu) + 7 L-lysyl-tRNA(lys) + 5 L-methionyl-tRNA(met) + 3 L-phenylalanyl-tRNA(phe) + 5 L-prolyl-tRNA(pro) + 3 L-seryl-tRNA(ser) + L-threonyl-tRNA(thr) + 4 L-tyrosyl-tRNA(tyr) + 6 L-valyl-tRNA(val) -> 261 ADP + 334 H+ + mitoApo-[ACP] + 261 Pi + 3 tRNA(ala) + tRNA(arg) + tRNA(asn) + 13 tRNA(asp) + tRNA(cys) + 3 tRNA(gln) + 9 tRNA(glu) + 3 tRNA(gly) + tRNA(his) + 8 tRNA(ile) + 10 tRNA(leu) + 7 tRNA(lys) + 5 tRNA(met) + 3 tRNA(phe) + 5 tRNA(pro) + 3 tRNA(ser) + tRNA(thr) + 4 tRNA(tyr) + 6 tRNA(val) | cytosol | - | - | -
MAR05157 | 249 ATP + 3 glycyl-tRNA(gly) + 250 H2O + 5 L-alanyl-tRNA(ala) + 4 L-arginyl-tRNA(arg) + L-asparaginyl-tRNA(asn) + 4 L-aspartyl-tRNA(asp) + 3 L-glutaminyl-tRNA(gln) + 8 L-glutamyl-tRNA(glu) + 4 L-isoleucyl-tRNA(ile) + 12 L-leucyl-tRNA(leu) + 9 L-lysyl-tRNA(lys) + 2 L-methionyl-tRNA(met) + 4 L-phenylalanyl-tRNA(phe) + 4 L-prolyl-tRNA(pro) + 9 L-seryl-tRNA(ser) + 3 L-threonyl-tRNA(thr) + L-tryptophanyl-tRNA(trp) + 7 L-valyl-tRNA(val) -> 249 ADP + apoC1 + 333 H+ + 249 Pi + 5 tRNA(ala) + 4 tRNA(arg) + tRNA(asn) + 4 tRNA(asp) + 3 tRNA(gln) + 8 tRNA(glu) + 3 tRNA(gly) + 4 tRNA(ile) + 12 tRNA(leu) + 9 tRNA(lys) + 2 tRNA(met) + 4 tRNA(phe) + 4 tRNA(pro) + 9 tRNA(ser) + 3 tRNA(thr) + tRNA(trp) + 7 tRNA(val) | cytosol | - | APOC1 | -
MAR05158 | 303 ATP + 5 glycyl-tRNA(gly) + 304 H2O + 7 L-alanyl-tRNA(ala) + 2 L-arginyl-tRNA(arg) + L-asparaginyl-tRNA(asn) + 4 L-aspartyl-tRNA(asp) + 8 L-glutaminyl-tRNA(gln) + 8 L-glutamyl-tRNA(glu) + L-isoleucyl-tRNA(ile) + 15 L-leucyl-tRNA(leu) + 6 L-lysyl-tRNA(lys) + 3 L-methionyl-tRNA(met) + 4 L-phenylalanyl-tRNA(phe) + 5 L-prolyl-tRNA(pro) + 9 L-seryl-tRNA(ser) + 10 L-threonyl-tRNA(thr) + L-tryptophanyl-tRNA(trp) + 5 L-tyrosyl-tRNA(tyr) + 7 L-valyl-tRNA(val) -> 303 ADP + apoC2 + 400 H+ + 303 Pi + 7 tRNA(ala) + 2 tRNA(arg) + tRNA(asn) + 4 tRNA(asp) + 8 tRNA(gln) + 8 tRNA(glu) + 5 tRNA(gly) + tRNA(ile) + 15 tRNA(leu) + 6 tRNA(lys) + 3 tRNA(met) + 4 tRNA(phe) + 5 tRNA(pro) + 9 tRNA(ser) + 10 tRNA(thr) + tRNA(trp) + 5 tRNA(tyr) + 7 tRNA(val) | cytosol | - | APOC2 | -
MAR05159 | 297 ATP + 3 glycyl-tRNA(gly) + 298 H2O + 15 L-alanyl-tRNA(ala) + 4 L-arginyl-tRNA(arg) + 7 L-aspartyl-tRNA(asp) + 6 L-glutaminyl-tRNA(gln) + 5 L-glutamyl-tRNA(glu) + L-histidyl-tRNA(his) + 11 L-leucyl-tRNA(leu) + 6 L-lysyl-tRNA(lys) + 3 L-methionyl-tRNA(met) + 4 L-phenylalanyl-tRNA(phe) + 3 L-prolyl-tRNA(pro) + 12 L-seryl-tRNA(ser) + 5 L-threonyl-tRNA(thr) + 3 L-tryptophanyl-tRNA(trp) + 2 L-tyrosyl-tRNA(tyr) + 9 L-valyl-tRNA(val) -> 297 ADP + apoC3 + 394 H+ + 297 Pi + 15 tRNA(ala) + 4 tRNA(arg) + 7 tRNA(asp) + 6 tRNA(gln) + 5 tRNA(glu) + 3 tRNA(gly) + tRNA(his) + 11 tRNA(leu) + 6 tRNA(lys) + 3 tRNA(met) + 4 tRNA(phe) + 3 tRNA(pro) + 12 tRNA(ser) + 5 tRNA(thr) + 3 tRNA(trp) + 2 tRNA(tyr) + 9 tRNA(val) | cytosol | - | APOC3 | -
MAR05160 | 8022 ATP + 262 glycyl-tRNA(gly) + 8023 H2O + 134 L-alanyl-tRNA(ala) + 134 L-arginyl-tRNA(arg) + 138 L-asparaginyl-tRNA(asn) + 176 L-aspartyl-tRNA(asp) + 48 L-cysteinyl-tRNA(cys) + 110 L-glutaminyl-tRNA(gln) + 186 L-glutamyl-tRNA(glu) + 62 L-histidyl-tRNA(his) + 104 L-isoleucyl-tRNA(ile) + 166 L-leucyl-tRNA(leu) + 154 L-lysyl-tRNA(lys) + 48 L-methionyl-tRNA(met) + 98 L-phenylalanyl-tRNA(phe) + 114 L-prolyl-tRNA(pro) + 278 L-seryl-tRNA(ser) + 182 L-threonyl-tRNA(thr) + 60 L-tryptophanyl-tRNA(trp) + 98 L-tyrosyl-tRNA(tyr) + 122 L-valyl-tRNA(val) -> 8022 ADP + fibrinogen + 10622 H+ + 8022 Pi + 134 tRNA(ala) + 134 tRNA(arg) + 138 tRNA(asn) + 176 tRNA(asp) + 48 tRNA(cys) + 110 tRNA(gln) + 186 tRNA(glu) + 262 tRNA(gly) + 62 tRNA(his) + 104 tRNA(ile) + 166 tRNA(leu) + 154 tRNA(lys) + 48 tRNA(met) + 98 tRNA(phe) + 114 tRNA(pro) + 278 tRNA(ser) + 182 tRNA(thr) + 60 tRNA(trp) + 98 tRNA(tyr) + 122 tRNA(val) | cytosol | - | FGA | -
MAR05161 | 1218 ATP + 31 glycyl-tRNA(gly) + 1219 H2O + 30 L-alanyl-tRNA(ala) + 9 L-arginyl-tRNA(arg) + 21 L-asparaginyl-tRNA(asn) + 25 L-aspartyl-tRNA(asp) + 12 L-cysteinyl-tRNA(cys) + 17 L-glutaminyl-tRNA(gln) + 25 L-glutamyl-tRNA(glu) + 13 L-histidyl-tRNA(his) + 18 L-isoleucyl-tRNA(ile) + 31 L-leucyl-tRNA(leu) + 35 L-lysyl-tRNA(lys) + 5 L-methionyl-tRNA(met) + 8 L-phenylalanyl-tRNA(phe) + 21 L-prolyl-tRNA(pro) + 18 L-seryl-tRNA(ser) + 22 L-threonyl-tRNA(thr) + 8 L-tryptophanyl-tRNA(trp) + 21 L-tyrosyl-tRNA(tyr) + 36 L-valyl-tRNA(val) -> 1218 ADP + 1618 H+ + haptoglobin + 1218 Pi + 30 tRNA(ala) + 9 tRNA(arg) + 21 tRNA(asn) + 25 tRNA(asp) + 12 tRNA(cys) + 17 tRNA(gln) + 25 tRNA(glu) + 31 tRNA(gly) + 13 tRNA(his) + 18 tRNA(ile) + 31 tRNA(leu) + 35 tRNA(lys) + 5 tRNA(met) + 8 tRNA(phe) + 21 tRNA(pro) + 18 tRNA(ser) + 22 tRNA(thr) + 8 tRNA(trp) + 21 tRNA(tyr) + 36 tRNA(val) | cytosol | - | - | -
MAR05162 | 2430 ATP + 62 glycyl-tRNA(gly) + 2431 H2O + 37 L-alanyl-tRNA(ala) + 42 L-arginyl-tRNA(arg) + 40 L-asparaginyl-tRNA(asn) + 36 L-aspartyl-tRNA(asp) + 48 L-cysteinyl-tRNA(cys) + 31 L-glutaminyl-tRNA(gln) + 56 L-glutamyl-tRNA(glu) + 24 L-histidyl-tRNA(his) + 22 L-isoleucyl-tRNA(ile) + 48 L-leucyl-tRNA(leu) + 49 L-lysyl-tRNA(lys) + 11 L-methionyl-tRNA(met) + 21 L-phenylalanyl-tRNA(phe) + 69 L-prolyl-tRNA(pro) + 56 L-seryl-tRNA(ser) + 61 L-threonyl-tRNA(thr) + 19 L-tryptophanyl-tRNA(trp) + 30 L-tyrosyl-tRNA(tyr) + 48 L-valyl-tRNA(val) -> 2430 ADP + 3239 H+ + 2430 Pi + plasminogen + 37 tRNA(ala) + 42 tRNA(arg) + 40 tRNA(asn) + 36 tRNA(asp) + 48 tRNA(cys) + 31 tRNA(gln) + 56 tRNA(glu) + 62 tRNA(gly) + 24 tRNA(his) + 22 tRNA(ile) + 48 tRNA(leu) + 49 tRNA(lys) + 11 tRNA(met) + 21 tRNA(phe) + 69 tRNA(pro) + 56 tRNA(ser) + 61 tRNA(thr) + 19 tRNA(trp) + 30 tRNA(tyr) + 48 tRNA(val) | cytosol | - | PLG | -
MAR05163 | 1866 ATP + 49 glycyl-tRNA(gly) + 1867 H2O + 42 L-alanyl-tRNA(ala) + 44 L-arginyl-tRNA(arg) + 25 L-asparaginyl-tRNA(asn) + 35 L-aspartyl-tRNA(asp) + 26 L-cysteinyl-tRNA(cys) + 26 L-glutaminyl-tRNA(gln) + 51 L-glutamyl-tRNA(glu) + 13 L-histidyl-tRNA(his) + 22 L-isoleucyl-tRNA(ile) + 51 L-leucyl-tRNA(leu) + 29 L-lysyl-tRNA(lys) + 9 L-methionyl-tRNA(met) + 21 L-phenylalanyl-tRNA(phe) + 33 L-prolyl-tRNA(pro) + 38 L-seryl-tRNA(ser) + 36 L-threonyl-tRNA(thr) + 14 L-tryptophanyl-tRNA(trp) + 21 L-tyrosyl-tRNA(tyr) + 37 L-valyl-tRNA(val) -> 1866 ADP + 2475 H+ + 1866 Pi + prothrombin + 42 tRNA(ala) + 44 tRNA(arg) + 25 tRNA(asn) + 35 tRNA(asp) + 26 tRNA(cys) + 26 tRNA(gln) + 51 tRNA(glu) + 49 tRNA(gly) + 13 tRNA(his) + 22 tRNA(ile) + 51 tRNA(leu) + 29 tRNA(lys) + 9 tRNA(met) + 21 tRNA(phe) + 33 tRNA(pro) + 38 tRNA(ser) + 36 tRNA(thr) + 14 tRNA(trp) + 21 tRNA(tyr) + 37 tRNA(val) | cytosol | - | F2 | -
MAR05164 | 2094 ATP + 52 glycyl-tRNA(gly) + 2095 H2O + 61 L-alanyl-tRNA(ala) + 27 L-arginyl-tRNA(arg) + 34 L-asparaginyl-tRNA(asn) + 45 L-aspartyl-tRNA(asp) + 40 L-cysteinyl-tRNA(cys) + 17 L-glutaminyl-tRNA(gln) + 42 L-glutamyl-tRNA(glu) + 19 L-histidyl-tRNA(his) + 15 L-isoleucyl-tRNA(ile) + 65 L-leucyl-tRNA(leu) + 58 L-lysyl-tRNA(lys) + 10 L-methionyl-tRNA(met) + 28 L-phenylalanyl-tRNA(phe) + 32 L-prolyl-tRNA(pro) + 41 L-seryl-tRNA(ser) + 30 L-threonyl-tRNA(thr) + 8 L-tryptophanyl-tRNA(trp) + 26 L-tyrosyl-tRNA(tyr) + 48 L-valyl-tRNA(val) -> MAM00186c + 2094 ADP + 2790 H+ + 2094 Pi + 61 tRNA(ala) + 27 tRNA(arg) + 34 tRNA(asn) + 45 tRNA(asp) + 40 tRNA(cys) + 17 tRNA(gln) + 42 tRNA(glu) + 52 tRNA(gly) + 19 tRNA(his) + 15 tRNA(ile) + 65 tRNA(leu) + 58 tRNA(lys) + 10 tRNA(met) + 28 tRNA(phe) + 32 tRNA(pro) + 41 tRNA(ser) + 30 tRNA(thr) + 8 tRNA(trp) + 26 tRNA(tyr) + 48 tRNA(val) | cytosol | - | TFRC | -
MAR05165 | 951 ATP + 18 glycyl-tRNA(gly) + 952 H2O + 39 L-alanyl-tRNA(ala) + 34 L-arginyl-tRNA(arg) + L-asparaginyl-tRNA(asn) + 11 L-aspartyl-tRNA(asp) + 2 L-cysteinyl-tRNA(cys) + 32 L-glutaminyl-tRNA(gln) + 40 L-glutamyl-tRNA(glu) + 2 L-histidyl-tRNA(his) + 2 L-isoleucyl-tRNA(ile) + 41 L-leucyl-tRNA(leu) + 13 L-lysyl-tRNA(lys) + 8 L-methionyl-tRNA(met) + 4 L-phenylalanyl-tRNA(phe) + 8 L-prolyl-tRNA(pro) + 14 L-seryl-tRNA(ser) + 12 L-threonyl-tRNA(thr) + 8 L-tryptophanyl-tRNA(trp) + 4 L-tyrosyl-tRNA(tyr) + 24 L-valyl-tRNA(val) -> 951 ADP + apoE + 1264 H+ + 951 Pi + 39 tRNA(ala) + 34 tRNA(arg) + tRNA(asn) + 11 tRNA(asp) + 2 tRNA(cys) + 32 tRNA(gln) + 40 tRNA(glu) + 18 tRNA(gly) + 2 tRNA(his) + 2 tRNA(ile) + 41 tRNA(leu) + 13 tRNA(lys) + 8 tRNA(met) + 4 tRNA(phe) + 8 tRNA(pro) + 14 tRNA(ser) + 12 tRNA(thr) + 8 tRNA(trp) + 4 tRNA(tyr) + 24 tRNA(val) | cytosol | - | APOE | -
MAR05166 | 801 ATP + 11 glycyl-tRNA(gly) + 802 H2O + 23 L-alanyl-tRNA(ala) + 17 L-arginyl-tRNA(arg) + 5 L-asparaginyl-tRNA(asn) + 16 L-aspartyl-tRNA(asp) + 19 L-glutaminyl-tRNA(gln) + 30 L-glutamyl-tRNA(glu) + 6 L-histidyl-tRNA(his) + 41 L-leucyl-tRNA(leu) + 22 L-lysyl-tRNA(lys) + 4 L-methionyl-tRNA(met) + 8 L-phenylalanyl-tRNA(phe) + 10 L-prolyl-tRNA(pro) + 16 L-seryl-tRNA(ser) + 12 L-threonyl-tRNA(thr) + 5 L-tryptophanyl-tRNA(trp) + 7 L-tyrosyl-tRNA(tyr) + 15 L-valyl-tRNA(val) -> 801 ADP + apoA1 + 1061 H+ + 801 Pi + 23 tRNA(ala) + 17 tRNA(arg) + 5 tRNA(asn) + 16 tRNA(asp) + 19 tRNA(gln) + 30 tRNA(glu) + 11 tRNA(gly) + 6 tRNA(his) + 41 tRNA(leu) + 22 tRNA(lys) + 4 tRNA(met) + 8 tRNA(phe) + 10 tRNA(pro) + 16 tRNA(ser) + 12 tRNA(thr) + 5 tRNA(trp) + 7 tRNA(tyr) + 15 tRNA(val) | cytosol | 3.4.24.19 | BMP1 | -
MAR05167 | 315 ATP + 5 glycyl-tRNA(gly) + 316 H2O + 8 L-alanyl-tRNA(ala) + 3 L-asparaginyl-tRNA(asn) + 7 L-aspartyl-tRNA(asp) + 5 L-cysteinyl-tRNA(cys) + 5 L-glutaminyl-tRNA(gln) + 10 L-glutamyl-tRNA(glu) + L-histidyl-tRNA(his) + 4 L-isoleucyl-tRNA(ile) + 6 L-leucyl-tRNA(leu) + 12 L-lysyl-tRNA(lys) + 3 L-methionyl-tRNA(met) + 9 L-phenylalanyl-tRNA(phe) + 3 L-prolyl-tRNA(pro) + 7 L-seryl-tRNA(ser) + 4 L-threonyl-tRNA(thr) + L-tryptophanyl-tRNA(trp) + L-tyrosyl-tRNA(tyr) + 11 L-valyl-tRNA(val) -> 315 ADP + 415 H+ + 315 Pi + thioredoxin + 8 tRNA(ala) + 3 tRNA(asn) + 7 tRNA(asp) + 5 tRNA(cys) + 5 tRNA(gln) + 10 tRNA(glu) + 5 tRNA(gly) + tRNA(his) + 4 tRNA(ile) + 6 tRNA(leu) + 12 tRNA(lys) + 3 tRNA(met) + 9 tRNA(phe) + 3 tRNA(pro) + 7 tRNA(ser) + 4 tRNA(thr) + tRNA(trp) + tRNA(tyr) + 11 tRNA(val) | cytosol | - | - | 14702039, 15164053, 16097034, 1874447, 1998498, 2176490, 2785919, 3170595
MAR05168 | 498 ATP + 10 glycyl-tRNA(gly) + 499 H2O + 11 L-alanyl-tRNA(ala) + 9 L-arginyl-tRNA(arg) + 4 L-asparaginyl-tRNA(asn) + 12 L-aspartyl-tRNA(asp) + 3 L-cysteinyl-tRNA(cys) + 10 L-glutaminyl-tRNA(gln) + 6 L-glutamyl-tRNA(glu) + 3 L-histidyl-tRNA(his) + 9 L-isoleucyl-tRNA(ile) + 15 L-leucyl-tRNA(leu) + 11 L-lysyl-tRNA(lys) + 4 L-methionyl-tRNA(met) + 6 L-phenylalanyl-tRNA(phe) + 12 L-prolyl-tRNA(pro) + 8 L-seryl-tRNA(ser) + 12 L-threonyl-tRNA(thr) + 2 L-tryptophanyl-tRNA(trp) + 2 L-tyrosyl-tRNA(tyr) + 17 L-valyl-tRNA(val) -> 498 ADP + 666 H+ + mitothioredoxin + 498 Pi + 11 tRNA(ala) + 9 tRNA(arg) + 4 tRNA(asn) + 12 tRNA(asp) + 3 tRNA(cys) + 10 tRNA(gln) + 6 tRNA(glu) + 10 tRNA(gly) + 3 tRNA(his) + 9 tRNA(ile) + 15 tRNA(leu) + 11 tRNA(lys) + 4 tRNA(met) + 6 tRNA(phe) + 12 tRNA(pro) + 8 tRNA(ser) + 12 tRNA(thr) + 2 tRNA(trp) + 2 tRNA(tyr) + 17 tRNA(val) | cytosol | - | - | 10591208, 12032145, 12080052, 15461802, 15489334, 16195549
MAR05169 | 855 ATP + 21 glycyl-tRNA(gly) + 856 H2O + 21 L-alanyl-tRNA(ala) + 20 L-arginyl-tRNA(arg) + 11 L-asparaginyl-tRNA(asn) + 10 L-aspartyl-tRNA(asp) + 5 L-cysteinyl-tRNA(cys) + 17 L-glutaminyl-tRNA(gln) + 22 L-glutamyl-tRNA(glu) + 6 L-histidyl-tRNA(his) + 10 L-isoleucyl-tRNA(ile) + 31 L-leucyl-tRNA(leu) + 19 L-lysyl-tRNA(lys) + 12 L-methionyl-tRNA(met) + 6 L-phenylalanyl-tRNA(phe) + 12 L-prolyl-tRNA(pro) + 20 L-seryl-tRNA(ser) + 12 L-threonyl-tRNA(thr) + 5 L-tryptophanyl-tRNA(trp) + 4 L-tyrosyl-tRNA(tyr) + 21 L-valyl-tRNA(val) -> 855 ADP + 1147 H+ + 855 Pi + STAR + 21 tRNA(ala) + 20 tRNA(arg) + 11 tRNA(asn) + 10 tRNA(asp) + 5 tRNA(cys) + 17 tRNA(gln) + 22 tRNA(glu) + 21 tRNA(gly) + 6 tRNA(his) + 10 tRNA(ile) + 31 tRNA(leu) + 19 tRNA(lys) + 12 tRNA(met) + 6 tRNA(phe) + 12 tRNA(pro) + 20 tRNA(ser) + 12 tRNA(thr) + 5 tRNA(trp) + 4 tRNA(tyr) + 21 tRNA(val) | cytosol | - | - | -
MAR05170 | 579 ATP + 13 glycyl-tRNA(gly) + 580 H2O + 10 L-alanyl-tRNA(ala) + 4 L-arginyl-tRNA(arg) + 3 L-asparaginyl-tRNA(asn) + 9 L-aspartyl-tRNA(asp) + 8 L-cysteinyl-tRNA(cys) + 4 L-glutaminyl-tRNA(gln) + 11 L-glutamyl-tRNA(glu) + 3 L-histidyl-tRNA(his) + 12 L-isoleucyl-tRNA(ile) + 28 L-leucyl-tRNA(leu) + 11 L-lysyl-tRNA(lys) + 4 L-methionyl-tRNA(met) + 5 L-phenylalanyl-tRNA(phe) + 19 L-prolyl-tRNA(pro) + 20 L-seryl-tRNA(ser) + 10 L-threonyl-tRNA(thr) + 3 L-tryptophanyl-tRNA(trp) + 4 L-tyrosyl-tRNA(tyr) + 12 L-valyl-tRNA(val) -> 579 ADP + GM2A + 767 H+ + 579 Pi + 10 tRNA(ala) + 4 tRNA(arg) + 3 tRNA(asn) + 9 tRNA(asp) + 8 tRNA(cys) + 4 tRNA(gln) + 11 tRNA(glu) + 13 tRNA(gly) + 3 tRNA(his) + 12 tRNA(ile) + 28 tRNA(leu) + 11 tRNA(lys) + 4 tRNA(met) + 5 tRNA(phe) + 19 tRNA(pro) + 20 tRNA(ser) + 10 tRNA(thr) + 3 tRNA(trp) + 4 tRNA(tyr) + 12 tRNA(val) | cytosol | - | - | -
MAR05171 | 975 ATP + 28 glycyl-tRNA(gly) + 976 H2O + 38 L-alanyl-tRNA(ala) + 23 L-arginyl-tRNA(arg) + 5 L-asparaginyl-tRNA(asn) + 14 L-aspartyl-tRNA(asp) + 6 L-cysteinyl-tRNA(cys) + 7 L-glutaminyl-tRNA(gln) + 15 L-glutamyl-tRNA(glu) + 10 L-histidyl-tRNA(his) + 6 L-isoleucyl-tRNA(ile) + 37 L-leucyl-tRNA(leu) + 14 L-lysyl-tRNA(lys) + 14 L-methionyl-tRNA(met) + 10 L-phenylalanyl-tRNA(phe) + 26 L-prolyl-tRNA(pro) + 25 L-seryl-tRNA(ser) + 10 L-threonyl-tRNA(thr) + 3 L-tryptophanyl-tRNA(trp) + 14 L-tyrosyl-tRNA(tyr) + 20 L-valyl-tRNA(val) -> 975 ADP + apocytochrome-C + 1308 H+ + 975 Pi + 38 tRNA(ala) + 23 tRNA(arg) + 5 tRNA(asn) + 14 tRNA(asp) + 6 tRNA(cys) + 7 tRNA(gln) + 15 tRNA(glu) + 28 tRNA(gly) + 10 tRNA(his) + 6 tRNA(ile) + 37 tRNA(leu) + 14 tRNA(lys) + 14 tRNA(met) + 10 tRNA(phe) + 26 tRNA(pro) + 25 tRNA(ser) + 10 tRNA(thr) + 3 tRNA(trp) + 14 tRNA(tyr) + 20 tRNA(val) | cytosol | - | - | -
MAR05172 | 1050 ATP + 18 glycyl-tRNA(gly) + 1051 H2O + 22 L-alanyl-tRNA(ala) + 12 L-arginyl-tRNA(arg) + 12 L-asparaginyl-tRNA(asn) + 26 L-aspartyl-tRNA(asp) + 6 L-cysteinyl-tRNA(cys) + 14 L-glutaminyl-tRNA(gln) + 15 L-glutamyl-tRNA(glu) + 9 L-histidyl-tRNA(his) + 12 L-isoleucyl-tRNA(ile) + 39 L-leucyl-tRNA(leu) + 18 L-lysyl-tRNA(lys) + 8 L-methionyl-tRNA(met) + 20 L-phenylalanyl-tRNA(phe) + 15 L-prolyl-tRNA(pro) + 31 L-seryl-tRNA(ser) + 25 L-threonyl-tRNA(thr) + 7 L-tryptophanyl-tRNA(trp) + 13 L-tyrosyl-tRNA(tyr) + 28 L-valyl-tRNA(val) -> 1050 ADP + glycogenin + 1389 H+ + 1050 Pi + 22 tRNA(ala) + 12 tRNA(arg) + 12 tRNA(asn) + 26 tRNA(asp) + 6 tRNA(cys) + 14 tRNA(gln) + 15 tRNA(glu) + 18 tRNA(gly) + 9 tRNA(his) + 12 tRNA(ile) + 39 tRNA(leu) + 18 tRNA(lys) + 8 tRNA(met) + 20 tRNA(phe) + 15 tRNA(pro) + 31 tRNA(ser) + 25 tRNA(thr) + 7 tRNA(trp) + 13 tRNA(tyr) + 28 tRNA(val) | cytosol | - | - | 10395894, 10721716, 15489334, 8602861, 8661012
MAR05174 | 1425 ATP + 32 glycyl-tRNA(gly) + 1426 H2O + 34 L-alanyl-tRNA(ala) + 22 L-arginyl-tRNA(arg) + 20 L-asparaginyl-tRNA(asn) + 22 L-aspartyl-tRNA(asp) + 10 L-cysteinyl-tRNA(cys) + 13 L-glutaminyl-tRNA(gln) + 31 L-glutamyl-tRNA(glu) + 16 L-histidyl-tRNA(his) + 25 L-isoleucyl-tRNA(ile) + 38 L-leucyl-tRNA(leu) + 35 L-lysyl-tRNA(lys) + 7 L-methionyl-tRNA(met) + 21 L-phenylalanyl-tRNA(phe) + 20 L-prolyl-tRNA(pro) + 43 L-seryl-tRNA(ser) + 25 L-threonyl-tRNA(thr) + 9 L-tryptophanyl-tRNA(trp) + 17 L-tyrosyl-tRNA(tyr) + 35 L-valyl-tRNA(val) -> 1425 ADP + 1904 H+ + LPL + 1425 Pi + 34 tRNA(ala) + 22 tRNA(arg) + 20 tRNA(asn) + 22 tRNA(asp) + 10 tRNA(cys) + 13 tRNA(gln) + 31 tRNA(glu) + 32 tRNA(gly) + 16 tRNA(his) + 25 tRNA(ile) + 38 tRNA(leu) + 35 tRNA(lys) + 7 tRNA(met) + 21 tRNA(phe) + 20 tRNA(pro) + 43 tRNA(ser) + 25 tRNA(thr) + 9 tRNA(trp) + 17 tRNA(tyr) + 35 tRNA(val) | cytosol | - | - | -
PROTEIN_BS | 0.6 alanine + 0.377 arginine + 0.2881 asparagine + 0.359 aspartate + 0.145 cysteine + 0.386 glutamate + 0.322 glutamine + 0.538 glycine + 0.143 histidine + 0.324 isoleucine + 0.564 leucine + 0.57 lysine + 0.138 methionine + 0.219 phenylalanine + 0.313 proline + 0.43 serine + 0.386 threonine + 0.044 tryptophan + 0.182 tyrosine + 0.416 valine -> [protein] | cytosol | - | - | -